Sphingolipid metabolism in Lacticaseibacillus rhamnosus
Subsystem of Lactobacillus rhamnosus strain Lr138 (Tjmoutinho/Lactobacillus), a genome-scale metabolic model of Lacticaseibacillus rhamnosus. It holds 4 reactions and 3 genes.
The model file names no subsystems; reactions are grouped by the subsystem or pathway that their identifiers have in BiGG, VMH, KEGG or MetaCyc, so a group may be only a fragment of its pathway.

reaction | equation | compartment | EC | gene rule | PMID
beta-D-Galactosyl-1,4-beta-D-glucosylceramide galactohydrolase | H2O + LacCer ⇌ Galactose + Glucocerebroside | cytosol | 3.2.1.23 | 47715_.SBML_DOT__peg_._2456 | -
beta-D-Galactosyl-1,4-beta-D-glucosylceramide galactohydrolase | H2O + LacCer ⇌ beta D-Galactose + Glucocerebroside | cytosol | 3.2.1.23 | 47715_.SBML_DOT__peg_._2456 | -
Sphingomyelin cholinephosphohydrolase | H2O + Sphingomyelin ⇌ H+ + Ceramide + Phosphocholine | cytosol | 3.1.4.12 | 47715_.SBML_DOT__peg_._1963 | -
Acylneuraminyl hydrolase | Neu5Ac + Cerebroside ⇌ H2O + GM4 | cytosol | 3.2.1.18 | 47715_.SBML_DOT__peg_._1877 | -